One subsystem of Path2Models BMID000000141770, a genome-scale metabolic model of Thermobispora bispora (strain ATCC 19993 / DSM 43833 / CBS 139.67 / JCM 10125 / NBRC 14880 / R51): 19 reactions and 20 genes.
The model assigns no subsystems; reactions are grouped by the KEGG pathway of their KEGG reaction, so a group may be only a fragment of its pathway. Arrows are two-way because the pipeline did not curate directions.

1. chorismate:L-glutamine aminotransferase, EC 2.6.1.85
   chorismate(2-) + L-glutamine zwitterion <=> 4-amino-4-deoxychorismate(1-) + L-glutamate  (intracellular)
   Genes: Tbis_0056 or Tbis_2097 or MetaCyc_GHSI_1283_MONOMER

2. 4-amino-4-deoxychorismate pyruvate-lyase, EC 4.1.3.38
   H(+) + pyruvate + 4-aminobenzoate <=> 4-amino-4-deoxychorismate(1-)  (intracellular)
   Genes: MetaCyc_GHSI_2069_MONOMER or MetaCyc_GHSI_2070_MONOMER

3. Tetrahydrofolyl-[Glu](n):L-glutamate gamma-ligase (ADP-forming), EC 6.3.2.17
   Tetrahydrofolyl-[Glu](n) + ATP + L-glutamate <=> Tetrahydrofolyl-[Glu](n) + ADP + phosphate  (intracellular)
   Genes: Tbis_2472

4. Tetrahydrofolate:L-glutamate gamma-ligase (ADP-forming), EC 6.3.2.17
   ATP + (6S)-5,6,7,8-tetrahydrofolate + L-glutamate <=> a tetrahydrofolate-glutamate + ADP + phosphate  (intracellular)
   Genes: Tbis_2472

5. 7,8-dihydropteroate:L-glutamate ligase (ADP-forming), EC 6.3.2.12, 6.3.2.17
   H(+) + dihydrofolate(2-) + ADP + phosphate <=> ATP + L-glutamate + 7,8-dihydropteroate  (intracellular)
   Genes: Tbis_2472 or MetaCyc_GHSI_2509_MONOMER

6. 2-amino-4-hydroxy-6-hydroxymethyl-7,8-dihydropteridine-diphosphate:4-aminobenzoate 2-amino-4-hydroxydihydropteridine-6-methenyltransferase, EC 2.5.1.15
   2-Amino-4-hydroxy-6-hydroxymethyl-7,8-dihydropteridine diphosphate + 4-aminobenzoate <=> diphosphate(3-) + 7,8-dihydropteroate  (intracellular)
   Genes: Tbis_1874 or Tbis_3445 or MetaCyc_GHSI_1899_MONOMER or MetaCyc_GHSI_3506_MONOMER

7. 2-amino-4-hydroxy-6-hydroxymethyl-7,8-dihydropteridine:4-aminobenzoate 2-amino-4-hydroxydihydropteridine-6-methenyltransferase, EC 2.5.1.15
   H2O + 7,8-dihydropteroate <=> 4-aminobenzoate + 2-amino-6-(hydroxymethyl)-7,8-dihydropteridin-4-ol  (intracellular)
   Genes: Tbis_1874 or Tbis_3445

8. ATP:2-amino-4-hydroxy-6-hydroxymethyl-7,8-dihydropteridine 6'-pyrophosphotransferase, EC 2.7.6.3
   H(+) + 2-Amino-4-hydroxy-6-hydroxymethyl-7,8-dihydropteridine diphosphate + AMP <=> ATP + 2-amino-6-(hydroxymethyl)-7,8-dihydropteridin-4-ol  (intracellular)
   Genes: Tbis_3442 or MetaCyc_GHSI_3503_MONOMER

9. 2-amino-4-hydroxy-6-(D-erythro-1,2,3-trihydroxypropyl)-7,8-dihydropteridine glycolaldehyde-lyase, EC 4.1.2.25
   7,8-dihydroneopterin <=> glycolaldehyde + 2-amino-6-(hydroxymethyl)-7,8-dihydropteridin-4-ol  (intracellular)
   Genes: Tbis_3443 or MetaCyc_GHSI_3504_MONOMER

10. GTP 8,9-lyase (cyclic pyranopterin monophosphate-forming), EC 4.1.99.18
   H2O + GTP <=> diphosphate(3-) + cyclic pyranopterin monophosphate hydrate  (intracellular)
   Genes: Tbis_1947 or Tbis_3186

11. R09395
   cyclic pyranopterin monophosphate hydrate + 2 a sulfur acceptor <=> Molybdopterin  (intracellular)
   Genes: Tbis_2954

12. R04638, EC 3.6.1.-, 3.6.1.n4
   H2O + 7,8-dihydroneopterin 3'-triphosphate(4-) <=> H(+) + diphosphate(3-) + 7,8-dihydroneopterin 3'-phosphate(2-)  (intracellular)

13. R04621, EC 3.6.1.-
   phosphate + 7,8-dihydroneopterin <=> 7,8-dihydroneopterin 3'-phosphate(2-) + H2O  (intracellular)

14. 2-Amino-4-hydroxy-6-(erythro-1,2,3-trihydroxypropyl) dihydropteridine triphosphate hydrolase, EC 3.5.4.16
   H(+) + H2O + 7,8-dihydroneopterin 3'-triphosphate(4-) <=> 2,5-Diamino-6-(5'-triphosphoryl-3',4'-trihydroxy-2'-oxopentyl)- amino-4-oxopyrimidine  (intracellular)
   Genes: Tbis_3446

15. 2,5-Diaminopyrimidine nucleoside triphosphate mutase, EC 3.5.4.16
   H(+) + triaminopyrimidine triphosphate <=> 2,5-Diamino-6-(5'-triphosphoryl-3',4'-trihydroxy-2'-oxopentyl)- amino-4-oxopyrimidine  (intracellular)
   Genes: Tbis_3446

16. GTP 8,9-hydrolase, EC 3.5.4.16
   H(+) + H2O + GTP <=> Formamidopyrimidine nucleoside triphosphate  (intracellular)
   Genes: Tbis_3446

17. formamidopyrimidine nucleoside triphosphate amidohydrolase, EC 3.5.4.16
   H2O + Formamidopyrimidine nucleoside triphosphate <=> 2 H(+) + formate + triaminopyrimidine triphosphate  (intracellular)
   Genes: Tbis_3446

18. 2-Amino-4-hydroxy-6-(erythro-1,2,3-trihydroxypropyl) dihydropteridine triphosphate phosphohydrolase (alkaline optimum), EC 3.1.3.1
   3 H2O + 7,8-dihydroneopterin 3'-triphosphate(4-) <=> 2 H(+) + 3 phosphate + 7,8-dihydroneopterin  (intracellular)
   Genes: Tbis_1910

19. 5,6,7,8-tetrahydrofolate:NADP+ oxidoreductase, EC 1.5.1.3
   H(+) + dihydrofolate(2-) + NADPH <=> NADP(+) + (6S)-5,6,7,8-tetrahydrofolate  (intracellular)

Subsystem: Folate biosynthesis